ecMouseGEM_batch (ecModels, model): Transport reactions (part 12 of 34)
Organism: an organism that the file does not name
8332 reactions and 580 genes.

2406. MA-R05907
   glycine [cytosol] + lysine [extracellular] -> glycine [extracellular] + lysine [cytosol]
   Genes: Slc3a1 and Slc7a6 and Slc7a9

2407. (reversible)
   glycine [extracellular] + methionine [cytosol] -> glycine [cytosol] + methionine [extracellular]
   Genes: Slc7a5

2408. MA-R05939
   glycine [cytosol] + ornithine [extracellular] -> glycine [extracellular] + ornithine [cytosol]
   Genes: Slc3a1 and Slc7a6 and Slc7a9

2409. (reversible)
   glycine [extracellular] + tryptophan [cytosol] -> glycine [cytosol] + tryptophan [extracellular]
   Genes: Slc7a5

2410. MA-R05955
   glycine [cytosol] + histidine [extracellular] -> glycine [extracellular] + histidine [cytosol]
   Genes: Slc3a1 and Slc7a6 and Slc7a9

2411. (reversible)
   glycine [extracellular] + phenylalanine [cytosol] -> glycine [cytosol] + phenylalanine [extracellular]
   Genes: Slc7a5

2412. MA-R07737
   ATP [cytosol] + 3 glycine [cytosol] + H2O [cytosol] -> ADP [cytosol] + 3 glycine [extracellular] + H+ [cytosol] + Pi [cytosol]
   Genes: Slc32a1

2413. (reversible)
   glycine [extracellular] + tyrosine [cytosol] -> glycine [cytosol] + tyrosine [extracellular]
   Genes: Slc7a5

2414. MA-R05124
   glycine [cytosol] -> glycine [mitochondria]
   Genes: Slc25a38

2415. (reversible)
   glycine [mitochondria] -> glycine [cytosol]
   Genes: Slc25a38

2416. MA-R03848
   glycine [cytosol] -> glycine [peroxisome]

2417. (reversible)
   glycine [peroxisome] -> glycine [cytosol]

2418. Secretion of Glycine  via Secretory Vesicle (ATP Driven)
   ATP [cytosol] + glycine [cytosol] + H2O [cytosol] -> ADP [cytosol] + glycine [extracellular] + H+ [cytosol] + Pi [cytosol]
   Genes: Slc32a1

2419. (reversible)
   glycine [extracellular] + leucine [cytosol] -> glycine [cytosol] + leucine [extracellular]
   Genes: Slc7a5

2420. (reversible)
   D-alanine [extracellular] + glycine [cytosol] -> D-alanine [cytosol] + glycine [extracellular]
   Genes: Slc3a2 and Slc7a10

2421. (reversible)
   glycine [extracellular] + proline [cytosol] -> glycine [cytosol] + proline [extracellular]
   Genes: Slc7a5

2422. (reversible)
   D-serine [extracellular] + glycine [cytosol] -> D-serine [cytosol] + glycine [extracellular]
   Genes: Slc3a2 and Slc7a10

2423. (reversible)
   glycine [extracellular] + valine [cytosol] -> glycine [cytosol] + valine [extracellular]
   Genes: Slc7a5

2424. Transport of Glycine   via Proton Symport, Reversible, Lysosomal (reversible), EC 2.7.1.31
   glycine [cytosol] + H+ [cytosol] -> glycine [lysosome] + H+ [lysosome]
   Genes: Slc36a1

2425. MA-R05053
   glycine [lysosome] -> glycine [cytosol]
   Genes: Slc36a1

2426. Hydrolysis of Leucylglycine (reversible)
   glycine + leucine -> H2O + Leucyl-Glycine  (cytosol)

2427. Hydrolysis of Leucylglycine
   H2O + Leucyl-Glycine -> glycine + leucine  (cytosol)

2428. Hydrolysis of Glycylycine for Uptake (reversible) (arm)
   2 glycine -> pmet_MA-R06898_REV  (cytosol)
   Genes: Cndp1 or Cndp2

2429. Hydrolysis of Glycylycine for Uptake (reversible) (No1)
   2.0129e-06 prot_Q8BUG2 + pmet_MA-R06898_REV -> H2O + Glycyl-Glycine  (cytosol)
   Genes: Cndp1

2430. Hydrolysis of Glycylycine for Uptake (arm)
   H2O + Glycyl-Glycine -> pmet_MA-R06898  (cytosol)
   Genes: Cndp1 or Cndp2

2431. Hydrolysis of Glycylycine for Uptake (No1)
   2.0129e-06 prot_Q8BUG2 + pmet_MA-R06898 -> 2 glycine  (cytosol)
   Genes: Cndp1

2432. Hydrolysis of Glycylsarcosine for Uptake (reversible) (No1)
   glycine + sarcosine + 6.6677e-06 prot_O89023 -> H2O + Glycylsarcosine  (cytosol)
   Genes: Tpp1

2433. Hydrolysis of Glycylsarcosine for Uptake (No1)
   H2O + Glycylsarcosine + 6.6677e-06 prot_O89023 -> glycine + sarcosine  (cytosol)
   Genes: Tpp1

2434. Hydrolysis of Glycylproline (reversible) (No1)
   glycine + proline + 4.067e-07 prot_Q11136 -> H2O + L-Prolinylglycine  (cytosol)
   Genes: Pepd

2435. Transport of Prolylglycine
   L-Prolinylglycine [cytosol] -> L-Prolinylglycine [extracellular]

2436. Transport of Prolylglycine by the Apical Pept1 Amino Acid Transporters
   H+ [extracellular] + L-Prolinylglycine [extracellular] -> H+ [cytosol] + L-Prolinylglycine [cytosol]
   Genes: Slc15a1

2437. Hydrolysis of Glycylproline (No1)
   H2O + L-Prolinylglycine + 4.067e-07 prot_Q11136 -> glycine + proline  (cytosol)
   Genes: Pepd

2438. Hydrolysis of Glycylleucine (reversible) (arm)
   glycine + leucine -> pmet_MA-R11411_REV  (cytosol)
   Genes: Cndp2 or Dpep1

2439. Hydrolysis of Glycylleucine (reversible) (No1)
   8.3417e-09 prot_Q9D1A2 + pmet_MA-R11411_REV -> H2O + Glycylleucine  (cytosol)
   Genes: Cndp2

2440. Hydrolysis of Glycylleucine (arm)
   H2O + Glycylleucine -> pmet_MA-R11411  (cytosol)
   Genes: Cndp2 or Dpep1

2441. Hydrolysis of Glycylleucine (No1)
   8.3417e-09 prot_Q9D1A2 + pmet_MA-R11411 -> glycine + leucine  (cytosol)
   Genes: Cndp2

2442. Hydrolysis of Prolylglycine (reversible) (No1)
   glycine + proline + 4.067e-07 prot_Q11136 -> H2O + Glycylproline  (cytosol)
   Genes: Pepd

2443. Transport of Glycylproline
   Glycylproline [cytosol] -> Glycylproline [extracellular]

2444. Transport of Glycylproline by the Apical Pept1 Amino Acid Transporters
   H+ [extracellular] + Glycylproline [extracellular] -> H+ [cytosol] + Glycylproline [cytosol]
   Genes: Slc15a1

2445. Hydrolysis of Prolylglycine (No1)
   H2O + Glycylproline + 4.067e-07 prot_Q11136 -> glycine + proline  (cytosol)
   Genes: Pepd

2446. MA-R05506
   proline [cytosol] + serine [extracellular] -> proline [extracellular] + serine [cytosol]
   Genes: Slc7a5

2447. MA-R05557
   leucine [cytosol] + proline [extracellular] -> leucine [extracellular] + proline [cytosol]
   Genes: Slc7a5

2448. MA-R05561
   homoserine [cytosol] + leucine [extracellular] -> homoserine [extracellular] + leucine [cytosol]
   Genes: Slc7a5

2449. MA-R05800
   homoserine [extracellular] + Na+ [extracellular] + serine [cytosol] -> homoserine [cytosol] + Na+ [cytosol] + serine [extracellular]
   Genes: Slc7a6

2450. MA-R05441
   homoserine [cytosol] -> homoserine [extracellular]
   Genes: Slc43a1

2451. MA-R05801
   homoserine [extracellular] + methionine [cytosol] + Na+ [extracellular] -> homoserine [cytosol] + methionine [extracellular] + Na+ [cytosol]
   Genes: Slc7a6

2452. MA-R05510
   homoserine [cytosol] + serine [extracellular] -> homoserine [extracellular] + serine [cytosol]
   Genes: Slc7a5

2453. MA-R05802
   homoserine [extracellular] + Na+ [extracellular] + tryptophan [cytosol] -> homoserine [cytosol] + Na+ [cytosol] + tryptophan [extracellular]
   Genes: Slc7a6

2454. MA-R05521
   homoserine [cytosol] + methionine [extracellular] -> homoserine [extracellular] + methionine [cytosol]
   Genes: Slc7a5

2455. MA-R05803
   homoserine [extracellular] + Na+ [extracellular] + phenylalanine [cytosol] -> homoserine [cytosol] + Na+ [cytosol] + phenylalanine [extracellular]
   Genes: Slc7a6

2456. MA-R05548
   homoserine [cytosol] + tyrosine [extracellular] -> homoserine [extracellular] + tyrosine [cytosol]
   Genes: Slc7a5

2457. MA-R05804
   homoserine [extracellular] + Na+ [extracellular] + tyrosine [cytosol] -> homoserine [cytosol] + Na+ [cytosol] + tyrosine [extracellular]
   Genes: Slc7a6

2458. MA-R05566
   homoserine [cytosol] + proline [extracellular] -> homoserine [extracellular] + proline [cytosol]
   Genes: Slc7a5

2459. MA-R05806
   homoserine [extracellular] + leucine [cytosol] + Na+ [extracellular] -> homoserine [cytosol] + leucine [extracellular] + Na+ [cytosol]
   Genes: Slc7a6

2460. MA-R05573
   homoserine [cytosol] + valine [extracellular] -> homoserine [extracellular] + valine [cytosol]
   Genes: Slc7a5

2461. MA-R05807
   homoserine [extracellular] + Na+ [extracellular] + proline [cytosol] -> homoserine [cytosol] + Na+ [cytosol] + proline [extracellular]
   Genes: Slc7a6

2462. MA-R05575
   homoserine [cytosol] + threonine [extracellular] -> homoserine [extracellular] + threonine [cytosol]
   Genes: Slc7a5

2463. MA-R05809
   homoserine [extracellular] + Na+ [extracellular] + valine [cytosol] -> homoserine [cytosol] + Na+ [cytosol] + valine [extracellular]
   Genes: Slc7a6

2464. MA-R05577
   homoserine [cytosol] + isoleucine [extracellular] -> homoserine [extracellular] + isoleucine [cytosol]
   Genes: Slc7a5

2465. MA-R05810
   homoserine [extracellular] + Na+ [extracellular] + threonine [cytosol] -> homoserine [cytosol] + Na+ [cytosol] + threonine [extracellular]
   Genes: Slc7a6

2466. MA-R05645
   homoserine [cytosol] + Na+ [extracellular] + serine [extracellular] -> homoserine [extracellular] + Na+ [cytosol] + serine [cytosol]
   Genes: Slc7a5 or Slc7a6

2467. MA-R05811
   homoserine [extracellular] + isoleucine [cytosol] + Na+ [extracellular] -> homoserine [cytosol] + isoleucine [extracellular] + Na+ [cytosol]
   Genes: Slc7a6

2468. MA-R05660
   homoserine [cytosol] + methionine [extracellular] + Na+ [extracellular] -> homoserine [extracellular] + methionine [cytosol] + Na+ [cytosol]
   Genes: Slc7a5 or Slc7a6

2469. MA-R05897
   homoserine [extracellular] + lysine [cytosol] + Na+ [extracellular] -> homoserine [cytosol] + lysine [extracellular] + Na+ [cytosol]
   Genes: Slc7a6

2470. MA-R05675
   homoserine [cytosol] + Na+ [extracellular] + tryptophan [extracellular] -> homoserine [extracellular] + Na+ [cytosol] + tryptophan [cytosol]
   Genes: Slc7a5 or Slc7a6

2471. MA-R05899
   homoserine [extracellular] + Na+ [extracellular] + ornithine [cytosol] -> homoserine [cytosol] + Na+ [cytosol] + ornithine [extracellular]
   Genes: Slc7a6

2472. MA-R05690
   homoserine [cytosol] + Na+ [extracellular] + phenylalanine [extracellular] -> homoserine [extracellular] + Na+ [cytosol] + phenylalanine [cytosol]
   Genes: Slc7a6

2473. MA-R05900
   histidine [cytosol] + homoserine [extracellular] + Na+ [extracellular] -> histidine [extracellular] + homoserine [cytosol] + Na+ [cytosol]
   Genes: Slc7a6

2474. MA-R05333
   histidine [extracellular] + Na+ [extracellular] -> histidine [cytosol] + Na+ [cytosol]
   Genes: Slc38a2 or Slc38a4 or Slc6a14

2475. MA-R05070
   histidine [cytosol] -> histidine [extracellular]
   Genes: Slc36a1 or Slc43a1 or Slc43a2 or Slc7a1 or Slc7a2 or Slc7a3 or Slc7a5 or Slc7a7 or (Slc3a2 and Slc7a8)

2476. MA-R05335
   H+ [cytosol] + histidine [extracellular] + 2 Na+ [extracellular] -> H+ [extracellular] + histidine [cytosol] + 2 Na+ [cytosol]
   Genes: Slc38a3

2477. MA-R05580
   histidine [cytosol] + lysine [extracellular] -> histidine [extracellular] + lysine [cytosol]
   Genes: Slc7a5 or Slc7a6

2478. MA-R05958
   histidine [extracellular] + serine [cytosol] -> histidine [cytosol] + serine [extracellular]
   Genes: Slc3a1 and Slc7a6 and Slc7a9

2479. MA-R05585
   histidine [cytosol] + ornithine [extracellular] -> histidine [extracellular] + ornithine [cytosol]
   Genes: Slc7a5 or Slc7a6

2480. MA-R05959
   histidine [extracellular] + methionine [cytosol] -> histidine [cytosol] + methionine [extracellular]
   Genes: Slc3a1 and Slc7a6 and Slc7a9

2481. MA-R05845
   histidine [cytosol] + Na+ [extracellular] + serine [extracellular] -> histidine [extracellular] + Na+ [cytosol] + serine [cytosol]
   Genes: Slc7a6

2482. MA-R05960
   histidine [extracellular] + tryptophan [cytosol] -> histidine [cytosol] + tryptophan [extracellular]
   Genes: Slc3a1 and Slc7a6 and Slc7a9

2483. MA-R05850
   histidine [cytosol] + methionine [extracellular] + Na+ [extracellular] -> histidine [extracellular] + methionine [cytosol] + Na+ [cytosol]
   Genes: Slc7a6

2484. MA-R05961
   histidine [extracellular] + phenylalanine [cytosol] -> histidine [cytosol] + phenylalanine [extracellular]
   Genes: Slc3a1 and Slc7a6 and Slc7a9

2485. MA-R05855
   histidine [cytosol] + Na+ [extracellular] + tryptophan [extracellular] -> histidine [extracellular] + Na+ [cytosol] + tryptophan [cytosol]
   Genes: Slc7a6

2486. MA-R05962
   histidine [extracellular] + tyrosine [cytosol] -> histidine [cytosol] + tyrosine [extracellular]
   Genes: Slc3a1 and Slc7a6 and Slc7a9

2487. MA-R05860
   histidine [cytosol] + Na+ [extracellular] + phenylalanine [extracellular] -> histidine [extracellular] + Na+ [cytosol] + phenylalanine [cytosol]
   Genes: Slc7a6

2488. MA-R05964
   histidine [extracellular] + leucine [cytosol] -> histidine [cytosol] + leucine [extracellular]
   Genes: Slc3a1 and Slc7a6 and Slc7a9

2489. MA-R05865
   histidine [cytosol] + Na+ [extracellular] + tyrosine [extracellular] -> histidine [extracellular] + Na+ [cytosol] + tyrosine [cytosol]
   Genes: Slc7a6

2490. MA-R05965
   histidine [extracellular] + proline [cytosol] -> histidine [cytosol] + proline [extracellular]
   Genes: Slc3a1 and Slc7a6 and Slc7a9

2491. MA-R05875
   histidine [cytosol] + leucine [extracellular] + Na+ [extracellular] -> histidine [extracellular] + leucine [cytosol] + Na+ [cytosol]
   Genes: Slc7a6

2492. MA-R05967
   histidine [extracellular] + valine [cytosol] -> histidine [cytosol] + valine [extracellular]
   Genes: Slc3a1 and Slc7a6 and Slc7a9

2493. MA-R05880
   histidine [cytosol] + Na+ [extracellular] + proline [extracellular] -> histidine [extracellular] + Na+ [cytosol] + proline [cytosol]
   Genes: Slc7a6

2494. MA-R05968
   histidine [extracellular] + threonine [cytosol] -> histidine [cytosol] + threonine [extracellular]
   Genes: Slc3a1 and Slc7a6 and Slc7a9

2495. MA-R05890
   histidine [cytosol] + Na+ [extracellular] + valine [extracellular] -> histidine [extracellular] + Na+ [cytosol] + valine [cytosol]
   Genes: Slc7a6

2496. MA-R05969
   histidine [extracellular] + homoserine [cytosol] -> histidine [cytosol] + homoserine [extracellular]
   Genes: Slc3a1 and Slc7a6 and Slc7a9

2497. MA-R05895
   histidine [cytosol] + Na+ [extracellular] + threonine [extracellular] -> histidine [extracellular] + Na+ [cytosol] + threonine [cytosol]
   Genes: Slc7a6

2498. MA-R05970
   histidine [extracellular] + isoleucine [cytosol] -> histidine [cytosol] + isoleucine [extracellular]
   Genes: Slc3a1 and Slc7a6 and Slc7a9

2499. MA-R05905
   histidine [cytosol] + isoleucine [extracellular] + Na+ [extracellular] -> histidine [extracellular] + isoleucine [cytosol] + Na+ [cytosol]
   Genes: Slc7a6

2500. MA-R06384
   H+ [cytosol] + histidine [extracellular] + Na+ [extracellular] -> H+ [extracellular] + histidine [cytosol] + Na+ [cytosol]
   Genes: Slc38a2 or Slc38a5 or Slc6a14

2501. MA-R06303
   H+ [cytosol] + histidine [cytosol] + lysine [mitochondria] -> H+ [mitochondria] + histidine [mitochondria] + lysine [cytosol]
   Genes: Slc25a2

2502. MA-R06304
   histidine [mitochondria] + lysine [cytosol] + H+ [inner mitochondria] -> H+ [mitochondria] + histidine [cytosol] + lysine [mitochondria]
   Genes: Slc25a2

2503. MA-R06313
   H+ [cytosol] + histidine [cytosol] + ornithine [mitochondria] -> H+ [mitochondria] + histidine [mitochondria] + ornithine [cytosol]
   Genes: Slc25a15 or Slc25a2

2504. MA-R06314
   histidine [mitochondria] + ornithine [cytosol] + H+ [inner mitochondria] -> H+ [mitochondria] + histidine [cytosol] + ornithine [mitochondria]
   Genes: Slc25a15 or Slc25a2

2505. MA-R06316
   citrulline [mitochondria] + histidine [cytosol] + H+ [inner mitochondria] -> citrulline [cytosol] + H+ [mitochondria] + histidine [mitochondria]
   Genes: Slc25a2

2506. MA-R05876
   citrulline [cytosol] + leucine [extracellular] + Na+ [extracellular] -> citrulline [extracellular] + leucine [cytosol] + Na+ [cytosol]
   Genes: Slc7a6

2507. MA-R05983
   citrulline [extracellular] + valine [cytosol] -> citrulline [cytosol] + valine [extracellular]
   Genes: Slc3a1 and Slc7a6 and Slc7a9

2508. MA-R05881
   citrulline [cytosol] + Na+ [extracellular] + proline [extracellular] -> citrulline [extracellular] + Na+ [cytosol] + proline [cytosol]
   Genes: Slc7a6

2509. MA-R05984
   citrulline [extracellular] + threonine [cytosol] -> citrulline [cytosol] + threonine [extracellular]
   Genes: Slc3a1 and Slc7a6 and Slc7a9

2510. MA-R05891
   citrulline [cytosol] + Na+ [extracellular] + valine [extracellular] -> citrulline [extracellular] + Na+ [cytosol] + valine [cytosol]
   Genes: Slc7a6

2511. MA-R05985
   citrulline [extracellular] + homoserine [cytosol] -> citrulline [cytosol] + homoserine [extracellular]
   Genes: Slc3a1 and Slc7a6 and Slc7a9

2512. MA-R05896
   citrulline [cytosol] + Na+ [extracellular] + threonine [extracellular] -> citrulline [extracellular] + Na+ [cytosol] + threonine [cytosol]
   Genes: Slc7a6

2513. MA-R05986
   citrulline [extracellular] + isoleucine [cytosol] -> citrulline [cytosol] + isoleucine [extracellular]
   Genes: Slc3a1 and Slc7a6 and Slc7a9

2514. MA-R05901
   citrulline [cytosol] + homoserine [extracellular] + Na+ [extracellular] -> citrulline [extracellular] + homoserine [cytosol] + Na+ [cytosol]
   Genes: Slc7a6

2515. (reversible)
   citrulline [extracellular] -> citrulline [cytosol]
   Genes: Slc7a2

2516. MA-R05906
   citrulline [cytosol] + isoleucine [extracellular] + Na+ [extracellular] -> citrulline [extracellular] + isoleucine [cytosol] + Na+ [cytosol]
   Genes: Slc7a6

2517. (reversible)
   citrulline [extracellular] + lysine [cytosol] -> citrulline [cytosol] + lysine [extracellular]
   Genes: Slc7a5 or Slc7a6

2518. MA-R06305
   citrulline [cytosol] + H+ [cytosol] + lysine [mitochondria] -> citrulline [mitochondria] + H+ [mitochondria] + lysine [cytosol]
   Genes: Slc25a2

2519. MA-R06306
   citrulline [mitochondria] + lysine [cytosol] + H+ [inner mitochondria] -> citrulline [cytosol] + H+ [mitochondria] + lysine [mitochondria]
   Genes: Slc25a2

2520. MA-R06315
   citrulline [cytosol] + histidine [mitochondria] + H+ [inner mitochondria] -> citrulline [mitochondria] + H+ [mitochondria] + histidine [cytosol]
   Genes: Slc25a2

2521. MA-R06317
   citrulline [mitochondria] + ornithine [cytosol] + H+ [inner mitochondria] -> citrulline [cytosol] + H+ [mitochondria] + ornithine [mitochondria]
   Genes: Slc25a15 or Slc25a2

2522. MA-R06318
   citrulline [cytosol] + H+ [cytosol] + ornithine [mitochondria] -> citrulline [mitochondria] + H+ [mitochondria] + ornithine [cytosol]
   Genes: Slc25a15 or Slc25a2

2523. MA-R06327
   citrulline [mitochondria] + H+ [inner mitochondria] -> citrulline [cytosol] + H+ [mitochondria]
   Genes: Slc25a15 or Slc25a2

2524. MA-R07759
   citrulline [cytosol] -> citrulline [Golgi apparatus]
   Genes: Sfxn3

2525. (reversible)
   citrulline [Golgi apparatus] -> citrulline [cytosol]
   Genes: Sfxn3

2526. Amino Acid-Polyamine-Organocation (Apc) Tcdb:2.A.3.8.15
   citrulline [cytosol] + ornithine [extracellular] -> citrulline [extracellular] + ornithine [cytosol]
   Genes: Slc7a9

2527. (reversible)
   citrulline [extracellular] + histidine [cytosol] -> citrulline [cytosol] + histidine [extracellular]
   Genes: Slc7a5 or Slc7a6

2528. Mitochondrial Carrier (Mc) Tcdb:2.A.29.19.1
   citrulline [cytosol] + ornithine [mitochondria] -> citrulline [mitochondria] + ornithine [cytosol]
   Genes: Slc25a2

2529. Citrulline Mitochondrial Transport via Proton Antiport, EC 3.2.1.14
   citrulline [mitochondria] -> citrulline [cytosol]
   Genes: Slc25a15 or Slc25a2

2530. Citrulline Mitochondrial Transport via Proton Antiport (reversible), EC 3.2.1.14
   citrulline [cytosol] -> citrulline [mitochondria]
   Genes: Slc25a15 or Slc25a2

2531. MA-R05844
   Na+ [extracellular] + ornithine [cytosol] + serine [extracellular] -> Na+ [cytosol] + ornithine [extracellular] + serine [cytosol]
   Genes: Slc7a6

2532. MA-R05094
   ornithine [extracellular] -> ornithine [cytosol]
   Genes: Slc38a4 or Slc7a1 or Slc7a2 or Slc7a3

2533. MA-R05849
   methionine [extracellular] + Na+ [extracellular] + ornithine [cytosol] -> methionine [cytosol] + Na+ [cytosol] + ornithine [extracellular]
   Genes: Slc7a6

2534. MA-R05500
   methionine [cytosol] + serine [extracellular] -> methionine [extracellular] + serine [cytosol]
   Genes: Slc7a5

2535. MA-R05522
   isoleucine [cytosol] + methionine [extracellular] -> isoleucine [extracellular] + methionine [cytosol]
   Genes: Slc7a5

2536. MA-R05316
   isoleucine [extracellular] + Na+ [extracellular] -> isoleucine [cytosol] + Na+ [cytosol]
   Genes: Slc6a14 or Slc6a15 or Slc6a19

2537. MA-R05092
   isoleucine [cytosol] -> isoleucine [extracellular]
   Genes: Slc36a1 or Slc43a1 or Slc43a2 or Slc7a1 or Slc7a2 or Slc7a3 or Slc7a5 or Slc7a7 or (Slc3a2 and Slc7a8)

2538. MA-R05815
   isoleucine [extracellular] + Na+ [extracellular] + serine [cytosol] -> isoleucine [cytosol] + Na+ [cytosol] + serine [extracellular]
   Genes: Slc7a6

2539. MA-R05511
   isoleucine [cytosol] + serine [extracellular] -> isoleucine [extracellular] + serine [cytosol]
   Genes: Slc7a5

2540. MA-R05816
   isoleucine [extracellular] + methionine [cytosol] + Na+ [extracellular] -> isoleucine [cytosol] + methionine [extracellular] + Na+ [cytosol]
   Genes: Slc7a6

2541. MA-R05549
   isoleucine [cytosol] + tyrosine [extracellular] -> isoleucine [extracellular] + tyrosine [cytosol]
   Genes: Slc7a5

2542. MA-R05817
   isoleucine [extracellular] + Na+ [extracellular] + tryptophan [cytosol] -> isoleucine [cytosol] + Na+ [cytosol] + tryptophan [extracellular]
   Genes: Slc7a6

2543. MA-R05562
   isoleucine [cytosol] + leucine [extracellular] -> isoleucine [extracellular] + leucine [cytosol]
   Genes: Slc7a5

2544. MA-R05818
   isoleucine [extracellular] + Na+ [extracellular] + phenylalanine [cytosol] -> isoleucine [cytosol] + Na+ [cytosol] + phenylalanine [extracellular]
   Genes: Slc7a6

2545. MA-R05567
   isoleucine [cytosol] + proline [extracellular] -> isoleucine [extracellular] + proline [cytosol]
   Genes: Slc7a5

2546. MA-R05819
   isoleucine [extracellular] + Na+ [extracellular] + tyrosine [cytosol] -> isoleucine [cytosol] + Na+ [cytosol] + tyrosine [extracellular]
   Genes: Slc7a6

2547. MA-R05574
   isoleucine [cytosol] + valine [extracellular] -> isoleucine [extracellular] + valine [cytosol]
   Genes: Slc7a5

2548. MA-R05821
   isoleucine [extracellular] + leucine [cytosol] + Na+ [extracellular] -> isoleucine [cytosol] + leucine [extracellular] + Na+ [cytosol]
   Genes: Slc7a6

2549. MA-R05576
   isoleucine [cytosol] + threonine [extracellular] -> isoleucine [extracellular] + threonine [cytosol]
   Genes: Slc7a5

2550. MA-R05822
   isoleucine [extracellular] + Na+ [extracellular] + proline [cytosol] -> isoleucine [cytosol] + Na+ [cytosol] + proline [extracellular]
   Genes: Slc7a6

2551. MA-R05646
   isoleucine [cytosol] + Na+ [extracellular] + serine [extracellular] -> isoleucine [extracellular] + Na+ [cytosol] + serine [cytosol]
   Genes: Slc7a5 or Slc7a6

2552. MA-R05824
   isoleucine [extracellular] + Na+ [extracellular] + valine [cytosol] -> isoleucine [cytosol] + Na+ [cytosol] + valine [extracellular]
   Genes: Slc7a6

2553. MA-R05661
   isoleucine [cytosol] + methionine [extracellular] + Na+ [extracellular] -> isoleucine [extracellular] + methionine [cytosol] + Na+ [cytosol]
   Genes: Slc7a5 or Slc7a6

2554. MA-R05825
   isoleucine [extracellular] + Na+ [extracellular] + threonine [cytosol] -> isoleucine [cytosol] + Na+ [cytosol] + threonine [extracellular]
   Genes: Slc7a6

2555. MA-R05676
   isoleucine [cytosol] + Na+ [extracellular] + tryptophan [extracellular] -> isoleucine [extracellular] + Na+ [cytosol] + tryptophan [cytosol]
   Genes: Slc7a5 or Slc7a6

2556. MA-R05826
   homoserine [cytosol] + isoleucine [extracellular] + Na+ [extracellular] -> homoserine [extracellular] + isoleucine [cytosol] + Na+ [cytosol]
   Genes: Slc7a6

2557. MA-R06379
   homoserine [extracellular] + Na+ [extracellular] -> homoserine [cytosol] + Na+ [cytosol]
   Genes: Slc7a1 or Slc7a2 or Slc7a3

2558. MA-R05705
   homoserine [cytosol] + Na+ [extracellular] + tyrosine [extracellular] -> homoserine [extracellular] + Na+ [cytosol] + tyrosine [cytosol]
   Genes: Slc7a6

2559. MA-R06383
   H+ [cytosol] + homoserine [extracellular] + Na+ [extracellular] -> H+ [extracellular] + homoserine [cytosol] + Na+ [cytosol]
   Genes: Slc7a1 or Slc7a2 or Slc7a3

2560. MA-R05735
   homoserine [cytosol] + leucine [extracellular] + Na+ [extracellular] -> homoserine [extracellular] + leucine [cytosol] + Na+ [cytosol]
   Genes: Slc7a6

2561. (reversible)
   homoserine [extracellular] -> homoserine [cytosol]
   Genes: Slc43a1

2562. MA-R05750
   homoserine [cytosol] + Na+ [extracellular] + proline [extracellular] -> homoserine [extracellular] + Na+ [cytosol] + proline [cytosol]
   Genes: Slc7a6

2563. (reversible)
   homoserine [extracellular] + serine [cytosol] -> homoserine [cytosol] + serine [extracellular]
   Genes: Slc7a5

2564. MA-R05780
   homoserine [cytosol] + Na+ [extracellular] + valine [extracellular] -> homoserine [extracellular] + Na+ [cytosol] + valine [cytosol]
   Genes: Slc7a6

2565. (reversible)
   homoserine [extracellular] + methionine [cytosol] -> homoserine [cytosol] + methionine [extracellular]
   Genes: Slc7a5

2566. MA-R05795
   homoserine [cytosol] + Na+ [extracellular] + threonine [extracellular] -> homoserine [extracellular] + Na+ [cytosol] + threonine [cytosol]
   Genes: Slc7a6

2567. (reversible)
   homoserine [extracellular] + tyrosine [cytosol] -> homoserine [cytosol] + tyrosine [extracellular]
   Genes: Slc7a5

2568. MA-R05921
   homoserine [cytosol] + lysine [extracellular] -> homoserine [extracellular] + lysine [cytosol]
   Genes: Slc3a1 and Slc7a6 and Slc7a9

2569. (reversible)
   homoserine [extracellular] + leucine [cytosol] -> homoserine [cytosol] + leucine [extracellular]
   Genes: Slc7a5

2570. MA-R05953
   homoserine [cytosol] + ornithine [extracellular] -> homoserine [extracellular] + ornithine [cytosol]
   Genes: Slc3a1 and Slc7a6 and Slc7a9

2571. (reversible)
   homoserine [extracellular] + proline [cytosol] -> homoserine [cytosol] + proline [extracellular]
   Genes: Slc7a5

2572. (reversible)
   glycine [extracellular] + homoserine [cytosol] -> glycine [cytosol] + homoserine [extracellular]
   Genes: Slc7a5

2573. (reversible)
   homoserine [extracellular] + valine [cytosol] -> homoserine [cytosol] + valine [extracellular]
   Genes: Slc7a5

2574. (reversible)
   alanine [extracellular] + homoserine [cytosol] -> alanine [cytosol] + homoserine [extracellular]
   Genes: Slc7a5

2575. (reversible)
   homoserine [extracellular] + threonine [cytosol] -> homoserine [cytosol] + threonine [extracellular]
   Genes: Slc7a5

2576. (reversible)
   glutamine [extracellular] + homoserine [cytosol] -> glutamine [cytosol] + homoserine [extracellular]
   Genes: Slc7a5

2577. (reversible)
   homoserine [extracellular] + isoleucine [cytosol] -> homoserine [cytosol] + isoleucine [extracellular]
   Genes: Slc7a5

2578. (reversible)
   cysteine [extracellular] + homoserine [cytosol] -> cysteine [cytosol] + homoserine [extracellular]
   Genes: Slc7a5

2579. (reversible) (arm)
   homoserine [extracellular] + tryptophan [cytosol] -> pmet_MA-R05531_REV [extracellular]
   Genes: Abca1 or Slc7a5

2580. (reversible) (No1)
   2.9551e-10 prot_P41233 [cytosol] + pmet_MA-R05531_REV [extracellular] -> homoserine [cytosol] + tryptophan [extracellular]
   Genes: Abca1

2581. (reversible)
   asparagine [extracellular] + homoserine [cytosol] -> asparagine [cytosol] + homoserine [extracellular]
   Genes: Slc7a5

2582. (reversible) (arm)
   homoserine [extracellular] + phenylalanine [cytosol] -> pmet_MA-R05540_REV [extracellular]
   Genes: Abca1 or Slc7a5

2583. (reversible) (No1)
   1.7361e-05 prot_P41233 [cytosol] + pmet_MA-R05540_REV [extracellular] -> homoserine [cytosol] + phenylalanine [extracellular]
   Genes: Abca1

2584. Transport of L-Homoserine, Mitochondrial (reversible)
   homoserine [cytosol] -> homoserine [mitochondria]

2585. Transport of L-Homoserine, Mitochondrial
   homoserine [mitochondria] -> homoserine [cytosol]

2586. (arm)
   homoserine [cytosol] + tryptophan [extracellular] -> pmet_MA-R05531 [cytosol]
   Genes: Abca1 or Slc7a5

2587. (No1)
   2.9551e-10 prot_P41233 [cytosol] + pmet_MA-R05531 [cytosol] -> homoserine [extracellular] + tryptophan [cytosol]
   Genes: Abca1

2588. MA-R05080
   tryptophan [cytosol] -> tryptophan [extracellular]
   Genes: Slc16a10 or Slc36a1 or Slc43a1 or Slc43a2 or Slc7a1 or Slc7a2 or Slc7a3 or Slc7a5 or Slc7a7 or (Slc3a2 and Slc7a8)

2589. MA-R05317
   Na+ [extracellular] + tryptophan [extracellular] -> Na+ [cytosol] + tryptophan [cytosol]
   Genes: Slc6a14 or Slc6a19

2590. MA-R05524
   tryptophan [cytosol] + tyrosine [extracellular] -> tryptophan [extracellular] + tyrosine [cytosol]
   Genes: Slc7a5

2591. MA-R05501
   serine [cytosol] + tryptophan [extracellular] -> serine [extracellular] + tryptophan [cytosol]
   Genes: Slc7a5

2592. MA-R05079
   serine [extracellular] -> serine [cytosol]
   Genes: Slc36a1 or Slc43a1 or Slc43a2 or Slc7a1 or Slc7a10 or Slc7a2 or Slc7a3 or Slc7a5 or Slc7a7 or (Slc3a2 and Slc7a8)

2593. MA-R05503
   serine [cytosol] + tyrosine [extracellular] -> serine [extracellular] + tyrosine [cytosol]
   Genes: Slc7a5

2594. MA-R05502
   phenylalanine [cytosol] + serine [extracellular] -> phenylalanine [extracellular] + serine [cytosol]
   Genes: Slc7a5

2595. MA-R05319
   Na+ [extracellular] + phenylalanine [extracellular] -> Na+ [cytosol] + phenylalanine [cytosol]
   Genes: Slc38a1 or Slc38a2 or Slc38a4 or Slc6a14 or Slc6a19 or Slc7a1 or Slc7a2 or Slc7a3

2596. MA-R05082
   phenylalanine [cytosol] -> phenylalanine [extracellular]
   Genes: Slc16a10 or Slc36a1 or Slc43a1 or Slc43a2 or Slc7a1 or Slc7a2 or Slc7a3 or Slc7a5 or Slc7a7 or (Slc3a2 and Slc7a8)

2597. MA-R05513
   methionine [cytosol] + phenylalanine [extracellular] -> methionine [extracellular] + phenylalanine [cytosol]
   Genes: Slc7a5

2598. MA-R05650
   methionine [extracellular] + Na+ [extracellular] + serine [cytosol] -> methionine [cytosol] + Na+ [cytosol] + serine [extracellular]
   Genes: Slc7a5 or Slc7a6

2599. MA-R05512
   methionine [cytosol] + tryptophan [extracellular] -> methionine [extracellular] + tryptophan [cytosol]
   Genes: Slc7a5

2600. MA-R05651
   methionine [extracellular] + Na+ [extracellular] + tryptophan [cytosol] -> methionine [cytosol] + Na+ [cytosol] + tryptophan [extracellular]
   Genes: Slc7a5 or Slc7a6

2601. MA-R05514
   methionine [cytosol] + tyrosine [extracellular] -> methionine [extracellular] + tyrosine [cytosol]
   Genes: Slc7a5

2602. MA-R05652
   methionine [extracellular] + Na+ [extracellular] + phenylalanine [cytosol] -> methionine [cytosol] + Na+ [cytosol] + phenylalanine [extracellular]
   Genes: Slc7a5 or Slc7a6

2603. MA-R05519
   methionine [cytosol] + valine [extracellular] -> methionine [extracellular] + valine [cytosol]
   Genes: Slc7a5

2604. MA-R05653
   methionine [extracellular] + Na+ [extracellular] + tyrosine [cytosol] -> methionine [cytosol] + Na+ [cytosol] + tyrosine [extracellular]
   Genes: Slc7a5 or Slc7a6

2605. MA-R05520
   methionine [cytosol] + threonine [extracellular] -> methionine [extracellular] + threonine [cytosol]
   Genes: Slc7a5

2606. MA-R05655
   leucine [cytosol] + methionine [extracellular] + Na+ [extracellular] -> leucine [extracellular] + methionine [cytosol] + Na+ [cytosol]
   Genes: Slc7a5 or Slc7a6

2607. MA-R05725
   leucine [extracellular] + Na+ [extracellular] + serine [cytosol] -> leucine [cytosol] + Na+ [cytosol] + serine [extracellular]
   Genes: Slc7a6

2608. MA-R05505
   leucine [cytosol] + serine [extracellular] -> leucine [extracellular] + serine [cytosol]
   Genes: Slc7a5

2609. MA-R05726
   leucine [extracellular] + methionine [cytosol] + Na+ [extracellular] -> leucine [cytosol] + methionine [extracellular] + Na+ [cytosol]
   Genes: Slc7a6

2610. MA-R05526
   leucine [cytosol] + tryptophan [extracellular] -> leucine [extracellular] + tryptophan [cytosol]
   Genes: Slc7a5

2611. MA-R05727
   leucine [extracellular] + Na+ [extracellular] + tryptophan [cytosol] -> leucine [cytosol] + Na+ [cytosol] + tryptophan [extracellular]
   Genes: Slc7a6

2612. MA-R05543
   leucine [cytosol] + tyrosine [extracellular] -> leucine [extracellular] + tyrosine [cytosol]
   Genes: Slc7a5

2613. MA-R05728
   leucine [extracellular] + Na+ [extracellular] + phenylalanine [cytosol] -> leucine [cytosol] + Na+ [cytosol] + phenylalanine [extracellular]
   Genes: Slc7a6

2614. MA-R05559
   leucine [cytosol] + valine [extracellular] -> leucine [extracellular] + valine [cytosol]
   Genes: Slc7a5

2615. MA-R05729
   leucine [extracellular] + Na+ [extracellular] + tyrosine [cytosol] -> leucine [cytosol] + Na+ [cytosol] + tyrosine [extracellular]
   Genes: Slc7a6

2616. MA-R05560
   leucine [cytosol] + threonine [extracellular] -> leucine [extracellular] + threonine [cytosol]
   Genes: Slc7a5

2617. MA-R05731
   leucine [extracellular] + Na+ [extracellular] + proline [cytosol] -> leucine [cytosol] + Na+ [cytosol] + proline [extracellular]
   Genes: Slc7a6

2618. MA-R05640
   leucine [cytosol] + Na+ [extracellular] + serine [extracellular] -> leucine [extracellular] + Na+ [cytosol] + serine [cytosol]
   Genes: Slc7a5 or Slc7a6

2619. MA-R05733
   leucine [extracellular] + Na+ [extracellular] + valine [cytosol] -> leucine [cytosol] + Na+ [cytosol] + valine [extracellular]
   Genes: Slc7a6

2620. MA-R05670
   leucine [cytosol] + Na+ [extracellular] + tryptophan [extracellular] -> leucine [extracellular] + Na+ [cytosol] + tryptophan [cytosol]
   Genes: Slc7a5 or Slc7a6

2621. MA-R05734
   leucine [extracellular] + Na+ [extracellular] + threonine [cytosol] -> leucine [cytosol] + Na+ [cytosol] + threonine [extracellular]
   Genes: Slc7a6

2622. MA-R05685
   leucine [cytosol] + Na+ [extracellular] + phenylalanine [extracellular] -> leucine [extracellular] + Na+ [cytosol] + phenylalanine [cytosol]
   Genes: Slc7a6

2623. MA-R05736
   isoleucine [cytosol] + leucine [extracellular] + Na+ [extracellular] -> isoleucine [extracellular] + leucine [cytosol] + Na+ [cytosol]
   Genes: Slc7a6

2624. MA-R05902
   isoleucine [extracellular] + lysine [cytosol] + Na+ [extracellular] -> isoleucine [cytosol] + lysine [extracellular] + Na+ [cytosol]
   Genes: Slc7a6

2625. MA-R05691
   isoleucine [cytosol] + Na+ [extracellular] + phenylalanine [extracellular] -> isoleucine [extracellular] + Na+ [cytosol] + phenylalanine [cytosol]
   Genes: Slc7a6

2626. MA-R05904
   isoleucine [extracellular] + Na+ [extracellular] + ornithine [cytosol] -> isoleucine [cytosol] + Na+ [cytosol] + ornithine [extracellular]
   Genes: Slc7a6

2627. MA-R05706
   isoleucine [cytosol] + Na+ [extracellular] + tyrosine [extracellular] -> isoleucine [extracellular] + Na+ [cytosol] + tyrosine [cytosol]
   Genes: Slc7a6

2628. MA-R09594
   chloride [extracellular] + isoleucine [extracellular] + 2 Na+ [extracellular] -> chloride [cytosol] + isoleucine [cytosol] + 2 Na+ [cytosol]
   Genes: Slc6a14 or Slc6a9

2629. MA-R05751
   isoleucine [cytosol] + Na+ [extracellular] + proline [extracellular] -> isoleucine [extracellular] + Na+ [cytosol] + proline [cytosol]
   Genes: Slc7a6

2630. Iso-Leucine Transport by B0At3
   chloride [extracellular] + isoleucine [extracellular] + Na+ [extracellular] -> chloride [cytosol] + isoleucine [cytosol] + Na+ [cytosol]
   Genes: Cltrn and Slc6a18

2631. MA-R05781
   isoleucine [cytosol] + Na+ [extracellular] + valine [extracellular] -> isoleucine [extracellular] + Na+ [cytosol] + valine [cytosol]
   Genes: Slc7a6

2632. (reversible)
   isoleucine [extracellular] -> isoleucine [cytosol]
   Genes: Slc36a1 or Slc43a1 or Slc43a2 or Slc7a1 or Slc7a2 or Slc7a3 or Slc7a5 or Slc7a7 or (Slc3a2 and Slc7a8)

2633. MA-R05796
   isoleucine [cytosol] + Na+ [extracellular] + threonine [extracellular] -> isoleucine [extracellular] + Na+ [cytosol] + threonine [cytosol]
   Genes: Slc7a6

2634. (reversible)
   isoleucine [extracellular] + serine [cytosol] -> isoleucine [cytosol] + serine [extracellular]
   Genes: Slc7a5

2635. MA-R05922
   isoleucine [cytosol] + lysine [extracellular] -> isoleucine [extracellular] + lysine [cytosol]
   Genes: Slc3a1 and Slc7a6 and Slc7a9

2636. (reversible)
   isoleucine [extracellular] + methionine [cytosol] -> isoleucine [cytosol] + methionine [extracellular]
   Genes: Slc7a5

2637. MA-R05954
   isoleucine [cytosol] + ornithine [extracellular] -> isoleucine [extracellular] + ornithine [cytosol]
   Genes: Slc3a1 and Slc7a6 and Slc7a9

2638. (reversible)
   isoleucine [extracellular] + tyrosine [cytosol] -> isoleucine [cytosol] + tyrosine [extracellular]
   Genes: Slc7a5

2639. MA-R05107
   isoleucine [cytosol] + H+ [inner mitochondria] -> H+ [mitochondria] + isoleucine [mitochondria]

2640. Transport of Isoleucine, Mitochondrial (reversible), EC 1.1.1.42
   isoleucine [mitochondria] -> isoleucine [cytosol]

2641. Transport of Isoleucine, Mitochondrial, EC 1.1.1.42
   isoleucine [cytosol] -> isoleucine [mitochondria]

2642. (reversible)
   glycine [extracellular] + isoleucine [cytosol] -> glycine [cytosol] + isoleucine [extracellular]
   Genes: Slc7a5

2643. (reversible)
   isoleucine [extracellular] + leucine [cytosol] -> isoleucine [cytosol] + leucine [extracellular]
   Genes: Slc7a5

2644. (reversible)
   alanine [extracellular] + isoleucine [cytosol] -> alanine [cytosol] + isoleucine [extracellular]
   Genes: Slc7a5

2645. (reversible)
   isoleucine [extracellular] + proline [cytosol] -> isoleucine [cytosol] + proline [extracellular]
   Genes: Slc7a5

2646. (reversible)
   glutamine [extracellular] + isoleucine [cytosol] -> glutamine [cytosol] + isoleucine [extracellular]
   Genes: Slc7a5

2647. (reversible)
   isoleucine [extracellular] + valine [cytosol] -> isoleucine [cytosol] + valine [extracellular]
   Genes: Slc7a5

2648. (reversible)
   cysteine [extracellular] + isoleucine [cytosol] -> cysteine [cytosol] + isoleucine [extracellular]
   Genes: Slc7a5

2649. (reversible)
   isoleucine [extracellular] + threonine [cytosol] -> isoleucine [cytosol] + threonine [extracellular]
   Genes: Slc7a5

2650. (reversible)
   asparagine [extracellular] + isoleucine [cytosol] -> asparagine [cytosol] + isoleucine [extracellular]
   Genes: Slc7a5

2651. (reversible) (arm)
   isoleucine [extracellular] + tryptophan [cytosol] -> pmet_MA-R05532_REV [extracellular]
   Genes: Abca1 or Slc7a5

2652. (reversible) (No1)
   2.9551e-10 prot_P41233 [cytosol] + pmet_MA-R05532_REV [extracellular] -> isoleucine [cytosol] + tryptophan [extracellular]
   Genes: Abca1

2653. (arm)
   isoleucine [cytosol] + tryptophan [extracellular] -> pmet_MA-R05532 [cytosol]
   Genes: Abca1 or Slc7a5